One subsystem of AGORA2 Ruminococcaceae nov ERR2221149, a genome-scale metabolic model of Ruminococcaceae nov ERR2221149, version 2.01: 7 reactions and 3 genes.

1. DCMP Deaminase, EC 3.5.4.12
   dCMP + H2O + H+ <-> dUMP + Ammonium  (cytosol)
   Genes: ERR2221149.contigs.RAST.CDS.2486
   Rhea 22927; KEGG R01663; MetaNetX MNXR97185

2. 5-Nucleotidase (dUMP), EC 3.1.3.5, 3.1.3.89
   dUMP + H2O -> Deoxyuridine + phosphate  (cytosol)
   Genes: ERR2221149.contigs.RAST.CDS.807
   Rhea 29358; KEGG R02102; MetaNetX MNXR102028

3. DUTP Diphosphatase, EC 3.6.1.-, 3.6.1.23, 3.6.1.9
   dUTP + H2O -> dUMP + H+ + Diphosphate  (cytosol)
   Genes: ERR2221149.contigs.RAST.CDS.1710
   Rhea 10251; KEGG R02100; MetaNetX MNXR97822

4. 5-Nucleotidase (UMP), EC 3.1.3.5
   H2O + UMP -> phosphate + Uridine  (cytosol)
   Genes: ERR2221149.contigs.RAST.CDS.807
   Rhea 29362; KEGG R00963; MetaNetX MNXR102032

5. 5-Nucleotidase (dCMP), EC 3.1.3.5, 3.1.3.89
   dCMP + H2O -> Deoxycytidine + phosphate  (cytosol)
   Genes: ERR2221149.contigs.RAST.CDS.807
   Rhea 29366; KEGG R01664; MetaNetX MNXR102033

6. 5-Nucleotidase (CMP), EC 3.1.3.5, 3.1.3.91
   CMP + H2O -> Cytidine + phosphate  (cytosol)
   Genes: ERR2221149.contigs.RAST.CDS.807
   Rhea 29370; KEGG R00511; MetaNetX MNXR102034

7. 5-Nucleotidase (dTMP), EC 3.1.3.35, 3.1.3.5, 3.1.3.89
   dTMP + H2O -> phosphate + Thymidine  (cytosol)
   Genes: ERR2221149.contigs.RAST.CDS.807
   Rhea 11083; KEGG R01569; MetaNetX MNXR102035

Genes: ERR2221149.contigs.RAST.CDS.2486, ERR2221149.contigs.RAST.CDS.1710, ERR2221149.contigs.RAST.CDS.807

Subsystem: Pyrimidine catabolism